A KEGG organism pathway
Organism: Paenibacillus sp. FSL P4-0081 (Prokaryotes > Bacteria > Bacilli > Paenibacillus)
Derived from the reference map by orthology, which does not show that the pathway is active here.

Reactions:
* Acetoacetyl-CoA => Acetyl-CoA. 2 Acetyl-CoA <=> CoA + Acetoacetyl-CoA (R00238, EC 2.3.1.9). Catalysed by acetyl-CoA C-acetyltransferase: P40081_22450, P40081_30580, P40081_25255.
* [Dihydrolipoyllysine-residue succinyltransferase] S-glutaryldihydrolipoyllysine => Glutaryl-CoA. Glutaryl-CoA + Enzyme N6-(dihydrolipoyl)lysine <=> CoA + [Dihydrolipoyllysine-residue succinyltransferase] S-glutaryldihydrolipoyllysine (R02571, EC 2.3.1.61). Catalysed by 2-oxoglutarate dehydrogenase E2 component (dihydrolipoamide succinyltransferase): P40081_02315.
* Enzyme N6-(dihydrolipoyl)lysine => Enzyme N6-(lipoyl)lysine. Enzyme N6-(dihydrolipoyl)lysine + NAD+ <=> Enzyme N6-(lipoyl)lysine + NADH + H+ (R07618, EC 1.8.1.4). Catalysed by dihydrolipoyl dehydrogenase: P40081_24380, P40081_20545.
* Acetoacetate + Butanoyl-CoA => Acetoacetyl-CoA. Butanoyl-CoA + Acetoacetate <=> Butanoic acid + Acetoacetyl-CoA (R01365, EC 2.8.3.9). Catalysed by acetate CoA/acetoacetate CoA-transferase alpha subunit: P40081_25265; acetate CoA/acetoacetate CoA-transferase beta subunit: P40081_25260.
* 4-Trimethylammoniobutanal => 4-Trimethylammoniobutanoate. 4-Trimethylammoniobutanal + NAD+ + H2O <=> 4-Trimethylammoniobutanoate + NADH + H+ (R03283, EC 1.2.1.3). Catalysed by aldehyde dehydrogenase (NAD+): P40081_18440, P40081_35935.

The pathway described above: Lysine degradation - Paenibacillus sp. FSL P4-0081
KEGG pathway paen00310
Class: Metabolism > Amino acid metabolism
